Glutamate metabolism in an organism or community that the file does not name
Subsystem of SRR9220429.asm1 (Gibbons-Lab/2021_microbiome_course_data), a genome-scale metabolic model of an organism or community that the file does not name. It holds 9 reactions and 24 genes.
The model file names no subsystems; reactions are grouped by the subsystem or pathway that their identifiers have in BiGG, VMH, KEGG or MetaCyc, so a group may be only a fragment of its pathway.

1. Glutaminase (GLUNpp), EC 1.4.1.13, 1.4.7.1, 3.5.1.2, 3.5.1.38, 4.3.3.6, 6.3.4.2, 6.3.5.2, 6.3.5.4, 6.3.5.5
   L-Glutamine + H2O -> L-Glutamate + Ammonium  (periplasm)
   Genes: k141_2428_133 or k141_2972_2 or k141_3104_11
   Rhea 15889, 15890; KEGG R00256; MetaNetX MNXR100030

2. UDP N acetylglucosamine diphosphorylase (UDPACGLP), EC 2.7.7.23
   N-Acetyl-D-glucosamine 1-phosphate + H+ + UTP <-> Diphosphate + UDP-N-acetyl-D-galactosamine  (cytosol)
   Genes: k141_2695_85
   MetaNetX MNXR105047

3. Glutamine synthetase (GLNS), EC 6.3.1.2
   ATP + L-Glutamate + Ammonium -> ADP + L-Glutamine + H+ + Phosphate  (cytosol)
   Genes: k141_1610_40 or k141_1652_1 or k141_2008_17
   Rhea 16169, 16170; KEGG R00253; MetaNetX MNXR100024

4. Glutaminase (GLUN), EC 1.4.1.13, 1.4.7.1, 3.5.1.2, 3.5.1.38, 4.3.3.6, 6.3.4.2, 6.3.5.2, 6.3.5.4, 6.3.5.5
   L-Glutamine + H2O -> L-Glutamate + Ammonium  (cytosol)
   Genes: k141_1840_163 or k141_2007_162 or k141_2007_203 or k141_2428_89 or k141_2635_96 or k141_2972_2 or k141_501_104 or k141_501_105
   Rhea 15889, 15890; KEGG R00256; MetaNetX MNXR100030

5. Glutamate Decarboxylase (GLUDC), EC 4.1.1.15
   L-Glutamate + H+ -> 4-Aminobutanoate + CO2  (cytosol)
   Genes: k141_2162_1 or k141_398_2
   Rhea 17785, 17786; KEGG R00261; MetaNetX MNXR95942

6. Glutamate dehydrogenase  NAD (GLUDxi), EC 1.4.1.2, 1.4.1.3, 1.4.1.4
   L-Glutamate + H2O + NAD+ <-> 2-Oxoglutarate + H+ + NADH + Ammonium  (cytosol)
   Genes: k141_2428_138 or k141_767_1
   Rhea 15133, 15134; KEGG R00243; MetaNetX MNXR100085

7. Glutamate dehydrogenase (NADP) (GLUDy), EC 1.4.1.13, 1.4.1.3, 1.4.1.4
   L-Glutamate + H2O + NADP+ <-> 2-Oxoglutarate + H+ + NADPH + Ammonium  (cytosol)
   Genes: k141_2428_138 or (k141_2594_239 and k141_2594_240)
   Rhea 11612, 11613; KEGG R00248; MetaNetX MNXR100086

8. Glutamate synthase  NADH2 (GLUSx), EC 1.4.1.14
   2-Oxoglutarate + L-Glutamine + H+ + NADH -> 2 L-Glutamate + NAD+  (cytosol)
   Genes: k141_1904_1 or k141_2007_162 or k141_2594_239 or (k141_2594_239 and k141_2594_240) or (k141_2569_55 and k141_2594_239 and k141_2763_54)
   Rhea 13753, 13754; KEGG R00093; MetaNetX MNXR100289

9. Glutamate synthase (NADPH) (GLUSy), EC 1.4.1.13
   2-Oxoglutarate + L-Glutamine + H+ + NADPH -> 2 L-Glutamate + NADP+  (cytosol)
   Genes: k141_1904_1 or k141_2007_162 or k141_2594_239 or k141_2594_240 or (k141_1749_42 and k141_2594_239) or (k141_2594_239 and k141_2594_240)
   Rhea 15501, 15502; KEGG R00114; MetaNetX MNXR100291